# De Novo Triacylglycerol Biosynthesis TG(22:0/a-17:0/10:0) (SMP0036392, PW037294)

Organism: Homo sapiens
Category: Metabolic

## Reactions
1. NADH + Dihydroxyacetone phosphate + Hydrogen Ion => NAD + Glycerol 3-phosphate; catalyst: Glycerol-3-phosphate dehydrogenase [NAD(+)], cytoplasmic (GPD1)
2. Docosanoyl-CoA + Glycerol 3-phosphate => Coenzyme A + LPA(22:0/0:0); catalyst: Glycerol-3-phosphate acyltransferase 1, mitochondrial (GPAM)
3. Anteisoheptadecanoyl-CoA + LPA(22:0/0:0) => Coenzyme A + PA(22:0/a-17:0); catalyst: 1-acyl-sn-glycerol-3-phosphate acyltransferase alpha (AGPAT1)
4. Water + PA(22:0/a-17:0) => DG(22:0/a-17:0/0:0) + Phosphate; catalyst: Phosphatidate phosphatase LPIN1 (LPIN1)
5. Decanoyl-CoA + DG(22:0/a-17:0/0:0) => Coenzyme A + TG(22:0/a-17:0/10:0); catalyst: Diacylglycerol O-acyltransferase 1 (DGAT1)

## Linked pathways
Glycolysis via Dihydroxyacetone phosphate

## Proteins
Glycerol-3-phosphate acyltransferase 1, mitochondrial (GPAM, Q9HCL2); Glycerol-3-phosphate dehydrogenase [NAD(+)], cytoplasmic (GPD1, P21695); 1-acyl-sn-glycerol-3-phosphate acyltransferase alpha (AGPAT1, Q99943); Diacylglycerol O-acyltransferase 1 (DGAT1, O75907); Phosphatidate phosphatase LPIN1 (LPIN1, Q14693)

## Metabolites
Anteisoheptadecanoyl-CoA; Coenzyme A; DG(22:0/a-17:0/0:0); Decanoyl-CoA; Dihydroxyacetone phosphate; Docosanoyl-CoA; Glycerol 3-phosphate; Hydrogen Ion; LPA(22:0/0:0); NAD; NADH; PA(22:0/a-17:0); Phosphate; TG(22:0/a-17:0/10:0); Water

## Summary
A triglyceride (TG, triacylglycerol, TAG, or triacylglyceride) is an ester derived from glycerol and three fatty acids. Triglycerides are the main constituents of body fat in humans and other animals, as well as vegetable fat. They are also present in the blood to enable the bidirectional transference of adipose fat and blood glucose from the liver, and are a major component of human skin oils. (Wikipedia) De novo biosynthesis of triglycerides is also known as the phosphatidic acid pathway, and it is mainly associated with the liver and adipose tissue. All membrane-localized enzymes are coloured dark green in the image. First, dihydroxyacetone phosphate (or glycerone phosphate) from glycolysis is used by the cytosolic enzyme glycerol-3-phosphate dehydrogenase [NAD(+)] to synthesize sn-glycerol 3-phosphate. Second, the mitochondrial outer membrane enzyme glycerol-3-phosphate acyltransferase esterifies an acyl-group to the sn-1 position of sn-glycerol 3-phosphate to form 1-acyl-sn-glycerol 3-phosphate (lysophosphatidic acid or LPA). The next three steps are localized to the endoplasmic reticulum membrane. The enzyme 1-acyl-sn-glycerol-3-phosphate acyltransferase converts LPA into phosphatidic acid (1,2-diacyl-sn-glycerol 3-phosphate) by esterifying an acyl-group to the sn-2 position of the glycerol backbone. Next, magnesium-dependent phosphatidate phosphatase catalyzes the conversion of phosphatidic acid into diacylglycerol. Last, the enzyme diacylglycerol O-acyltransferase synthesizes triacylglycerol from diacylglycerol and a fatty acyl-CoA.

## References
PMID 18238778, PMID 21873652, PMID 16214399, PMID 8944226, PMID 24549054, PMID 7772607, PMID 14702039, PMID 17974005